Pyruvate metabolism in an organism or community that the file does not name
Subsystem of B_bin.33 (SizheQiu/OralMicroIX), a genome-scale metabolic model of an organism or community that the file does not name. It holds 4 reactions and 3 genes.
The model file names no subsystems; reactions are grouped by the subsystem or pathway that their identifiers have in BiGG, VMH, KEGG or MetaCyc, so a group may be only a fragment of its pathway.

1. Acetate kinase, EC 2.7.2.1, 2.7.2.15
   Acetate + ATP <=> Acetyl phosphate + ADP  (cytosol)
   Genes: k141_657588_length_4118_cov_46_0000_4

2. Sodium transport out via ABC system, EC 3.6.3.15, 3.6.3.7
   ATP [cytosol] + H2O [cytosol] + Sodium [cytosol] => ADP [cytosol] + H+ [cytosol] + Sodium [extracellular space] + Phosphate [cytosol]
   Genes: k141_1872980_length_16231_cov_45_0000_4

3. Pyruvate formate lyase, EC 2.3.1.54
   CoA + Pyruvate => Acetyl-CoA + Formate  (cytosol)
   Genes: k141_1872980_length_16231_cov_45_0000_8

4. Pyruvate flavodoxin oxidoreductase, EC 1.2.7.-, 1.2.7.1
   CoA + Flavodoxin (oxidized) - obsolete + H+ + Pyruvate => Acetyl-CoA + CO2 + Flavodoxin (reduced) - obsolete  (cytosol)

Genes: k141_657588_length_4118_cov_46_0000_4, k141_1872980_length_16231_cov_45_0000_4, k141_1872980_length_16231_cov_45_0000_8